Pathway: Arginine biosynthesis - Wolbachia endosymbiont of Drosophila innubila
KEGG pathway weh00220
Organism: Wolbachia endosymbiont of Drosophila innubila (Prokaryotes > Bacteria > Alphaproteobacteria > Wolbachia)
Derived from the reference map by orthology, which does not show that the pathway is active here.
Class: Metabolism > Amino acid metabolism

[Reactions]
  N-Acetyl-L-glutamate => N-Acetyl-L-glutamate 5-phosphate. ATP + N-Acetyl-L-glutamate <=> ADP + N-Acetyl-L-glutamate 5-phosphate (R02649, EC 2.7.2.8). Catalysed by acetylglutamate kinase: argB (J4T77_02570).
  N-Acetyl-L-glutamate 5-semialdehyde => N-Acetylornithine. N-Acetylornithine + 2-Oxoglutarate <=> N-Acetyl-L-glutamate 5-semialdehyde + L-Glutamate (R02283, EC 2.6.1.11). Catalysed by acetylornithine/N-succinyldiaminopimelate aminotransferase: J4T77_02515, J4T77_06510.
  Ammonia => L-Glutamine. ATP + L-Glutamate + Ammonia <=> ADP + Orthophosphate + L-Glutamine (R00253, EC 6.3.1.2). Catalysed by glutamine synthetase: J4T77_06705.
  L-Glutamine => Carbamoyl phosphate. 2 ATP + L-Glutamine + HCO3- + H2O <=> 2 ADP + Orthophosphate + L-Glutamate + Carbamoyl phosphate (R00575, EC 6.3.5.5). Catalysed by carbamoyl-phosphate synthase large subunit: carB (J4T77_06560); carbamoyl-phosphate synthase small subunit: carA (J4T77_03085).
  L-Glutamate <=> Ammonia. L-Glutamate + NAD+ + H2O <=> 2-Oxoglutarate + Ammonia + NADH + H+ (R00243, EC 1.4.1.2). Catalysed by glutamate dehydrogenase: J4T77_01085.
  L-Glutamine => Ammonia. L-Glutamine + H2O <=> L-Glutamate + Ammonia (R00256, EC 3.5.1.2, 6.3.5.5). Catalysed by carbamoyl-phosphate synthase large subunit: carB; carbamoyl-phosphate synthase small subunit: carA; phosphoribosylformylglycinamidine synthase subunit PurQ / glutaminase: J4T77_05290.
  2-Oxoglutarate => L-Glutamate. L-Aspartate + 2-Oxoglutarate <=> Oxaloacetate + L-Glutamate (R00355, EC 2.6.1.1). Catalysed by aspartate aminotransferase: J4T77_05235.
